Lactococcus lactis subsp. lactis Il1403 (ModelSEED/ProjectNotebooks): Nicotinate and nicotinamide metabolism
Organism: Lactococcus lactis subsp. lactis Il1403
7 reactions and 3 genes.
The model file names no subsystems; reactions are grouped by the subsystem or pathway that their identifiers have in BiGG, VMH, KEGG or MetaCyc, so a group may be only a fragment of its pathway.

1. Nicotinamide amidohydrolase, EC 3.5.1.19, 3.5.1.4
   Nicotinamide + H2O → NH3 + Niacin  (cytosol)

2. Nicotinate D-ribonucleotide:pyrophosphate phosphoribosyltransferase, EC 2.4.2.11
   PRPP + H+ + Niacin → Nicotinate ribonucleotide + PPi  (cytosol)

3. ATP:nicotinamide-nucleotide adenylyltransferase, EC 2.7.7.1, 2.7.7.18
   Nicotinate ribonucleotide + ATP ⇌ Deamido-NAD + PPi  (cytosol)
   Genes: peg_1131

4. Deamido-NAD+:L-glutamine amido-ligase (AMP-forming), EC 6.3.5.1
   Deamido-NAD + L-Glutamine + H2O + ATP → L-Glutamate + NAD + PPi + AMP  (cytosol)
   Genes: peg_1134

5. ATP:nicotinamide-nucleotide adenylyltransferase, EC 2.7.7.1, 2.7.7.18
   Nicotinamide ribonucleotide + ATP → NAD + PPi  (cytosol)
   Genes: peg_1131

6. ATP:NAD+ 2'-phosphotransferase, EC 2.7.1.23
   NAD + ATP → ADP + NADP  (cytosol)
   Genes: ppnK

7. NADP phosphatase, EC 3.1.3.-, 3.1.3.2
   H2O + NADP → H+ + NAD + Phosphate  (cytosol)

Genes: peg_1131, peg_1134, ppnK